One subsystem of Lactobacillus ruminis strain ATCC 27780 (Tjmoutinho/Lactobacillus), a genome-scale metabolic model of Ligilactobacillus ruminis: 9 reactions and 8 genes.
The model file names no subsystems; reactions are grouped by the subsystem or pathway that their identifiers have in BiGG, VMH, KEGG or MetaCyc, so a group may be only a fragment of its pathway.

1. ATP:(R)-mevalonate 5-phosphotransferase, EC 2.7.1.36
   ATP + Mevalonic acid <=> ADP + H+ + 5-phosphomevalonate  (cytosol)
   Genes: 1623_._10_._peg_._287 or 1623_._10_._peg_._400

2. ATP:(R)-5-phosphomevalonate phosphotransferase, EC 2.7.4.2
   ATP + H+ + 5-phosphomevalonate <=> ADP + 5-diphosphomevalonate  (cytosol)
   Genes: 1623_._10_._peg_._289

3. ATP:(R)-5-diphosphomevalonate carboxy-lyase (adding ATP; isopentenyl-diphosphate-forming), EC 4.1.1.33
   ATP + 5-diphosphomevalonate => ADP + Phosphate + CO2 + Isopentenyldiphosphate  (cytosol)
   Genes: 1623_._10_._peg_._288

4. Isopentenyl-diphosphate delta3-delta2-isomerase, EC 5.3.3.2
   Isopentenyldiphosphate <=> DMAPP  (cytosol)
   Genes: 1623_._10_._peg_._290

5. Dimethylallyl-diphosphate:isopentenyl-diphosphate, EC 2.5.1.1
   Isopentenyldiphosphate + DMAPP => PPi + H+ + Geranyldiphosphate  (cytosol)
   Genes: 1623_._10_._peg_._687

6. Geranyl-diphosphate:isopentenyl-diphosphate geranyltrans-transferase, EC 2.5.1.10
   Isopentenyldiphosphate + Geranyldiphosphate => PPi + H+ + Farnesyldiphosphate  (cytosol)
   Genes: 1623_._10_._peg_._687 or 1623_._10_._peg_._687

7. Undecaprenyl diphosphate synthase, EC 2.5.1.31
   8 Isopentenyldiphosphate + Farnesyldiphosphate <=> 8 PPi + 8 H+ + Bactoprenyl diphosphate  (cytosol)
   Genes: 1623_._10_._peg_._1148

8. (2E,6E)-farnesyl-diphosphate:isopentenyl-diphosphate farnesyltranstransferase (adding 3 isopentenyl units), EC 2.5.1.83
   3 Isopentenyldiphosphate + Farnesyldiphosphate => 3 PPi + 3 H+ + all-trans-Hexaprenyl diphosphate  (cytosol)

9. (R)-Mevalonate:NAD+ oxidoreductase (CoA-acetylating), EC 1.1.1.88
   2 NAD + CoA + Mevalonic acid <=> 2 NADH + 2 H+ + HMG-CoA  (cytosol)
   Genes: 1623_._10_._peg_._2066

Subsystem: Terpenoid backbone biosynthesis